Pathway: Oxidative phosphorylation - Arthrobacter sp. 7749
KEGG pathway artq00190
Organism: Arthrobacter sp. 7749 (Prokaryotes > Bacteria > Actinomycetota > Arthrobacter)
Derived from the reference map by orthology, which does not show that the pathway is active here.
Class: Metabolism > Energy metabolism

## Reactions
- Succinate + Quinone => Fumarate + Hydroquinone. Quinone + Succinate <=> Hydroquinone + Fumarate (R02164, EC 1.3.5.1). Catalysed by succinate dehydrogenase flavoprotein subunit: CGQ24_03675, CGQ24_15525; succinate dehydrogenase iron-sulfur subunit: CGQ24_15530; succinate dehydrogenase cytochrome b subunit: sdhC (CGQ24_15515); succinate dehydrogenase membrane anchor subunit: CGQ24_15520.

## Other genes on the map
- CGQ24_15415: NADH dehydrogenase FAD-containing subunit [K03885; EC 1.6.5.9]
- CGQ24_10290: ubiquinol-cytochrome C reductase [K03890; EC 7.1.1.8]
- CGQ24_10285: ubiquinol-cytochrome c reductase cytochrome b subunit [K03891; EC 7.1.1.8]
- CGQ24_10295: cystathionine beta-lyase [K03889; EC 7.1.1.8]
- CGQ24_06975: protoheme IX farnesyltransferase [K02257; EC 2.5.1.141]
- CGQ24_10065: cytochrome C oxidase subunit IV [K27109; EC 7.1.1.9]
- CGQ24_10300: cytochrome B [K02276; EC 7.1.1.9]
- ctaD (CGQ24_10060): (GenBank) cytochrome c oxidase subunit I [K02274; EC 7.1.1.9]
- coxB (CGQ24_10055): (GenBank) cytochrome c oxidase subunit II [K02275; EC 7.1.1.9]
- CGQ24_06980: heme A synthase [K02259; EC 1.17.99.9]
- CGQ24_08005: cytochrome ubiquinol oxidase subunit I [K00425; EC 7.1.1.7]
- cydB (CGQ24_08010): (GenBank) cytochrome d ubiquinol oxidase subunit II [K00426; EC 7.1.1.7]
- CGQ24_12505: F0F1 ATP synthase subunit alpha [K02111; EC 7.1.2.2, 7.2.2.1]
- atpD (CGQ24_12495): (GenBank) F0F1 ATP synthase subunit beta [K02112; EC 7.1.2.2, 7.2.2.1]
- CGQ24_12500: F0F1 ATP synthase subunit gamma [K02115]
- CGQ24_12510: F0F1 ATP synthase subunit delta [K02113]
- atpC (CGQ24_12490): (GenBank) ATP synthase F1 subunit epsilon [K02114]
- atpB (CGQ24_12525): (GenBank) ATP synthase F0 subunit A [K02108]
- CGQ24_12515: F0F1 ATP synthase subunit B [K02109]
- CGQ24_12520: F0F1 ATP synthase subunit C [K02110]
- CGQ24_00080: inorganic pyrophosphatase [K01507; EC 3.6.1.1]
- CGQ24_06435: RNA degradosome polyphosphate kinase [K00937; EC 2.7.4.1]
- ppk2 (CGQ24_13400): (GenBank) polyphosphate kinase 2 [K22468; EC 2.7.4.34]

## Modules complete in this genome
- Succinate dehydrogenase, prokaryotes (M00149)
- Cytochrome bc1 complex respiratory unit (M00151)
- Cytochrome c oxidase, prokaryotes (M00155)
- F-type ATPase, prokaryotes and chloroplasts (M00157)
